akk_GCF_018847135.1 (Zhangjyfree/fast-mic-manuscript): L-isoleucine biosynthesis II
Organism: an organism or community that the file does not name
19 reactions and 8 genes.

reaction | equation | compartment | EC | gene rule | PMID
rxn00806_c0: L-Leucine:2-oxoglutarate aminotransferase | 2-Oxoglutarate + L-Leucine <=> L-Glutamate + 4MOP | cytosol | 2.6.1.42 | - | -
rxn00903_c0: L-Valine:2-oxoglutarate aminotransferase | 2-Oxoglutarate + L-Valine <=> L-Glutamate + 3-Methyl-2-oxobutanoate | cytosol | 2.6.1.42 | - | -
rxn01575_c0: L-Isoleucine:2-oxoglutarate aminotransferase | 2-Oxoglutarate + L-Isoleucine <=> L-Glutamate + 3MOP | cytosol | 2.6.1.42 | - | -
rxn00898_c0: 2,3-Dihydroxy-3-methylbutanoate hydro-lyase | 2,3-Dihydroxy-isovalerate => H2O + 3-Methyl-2-oxobutanoate | cytosol | 4.2.1.9 | NZ_CP072025_1_1279 | -
rxn15467_c0: (R)-2,3-Dihydroxy-3-methylbutanoate hydro-lyase | (2R)-2,3-dihydroxy-3-methylbutanoate => H2O + 3-Methyl-2-oxobutanoate | cytosol | 4.2.1.9 | NZ_CP072025_1_1279 | -
rxn00003_c0: pyruvate:pyruvate acetaldehydetransferase (decarboxylating) | H+ + 2 Pyruvate => CO2 + ALCTT | cytosol | 2.2.1.6 | NZ_CP072025_1_1830 | -
rxn02185_c0: 2-Acetolactate pyruvate-lyase (carboxylating) | ALCTT + TPP <=> Pyruvate + 2-Hydroxyethyl-ThPP | cytosol | 2.2.1.6 | NZ_CP072025_1_1830 | -
rxn00011_c0: pyruvate:thiamin diphosphate acetaldehydetransferase (decarboxylating) | H+ + Pyruvate + TPP => CO2 + 2-Hydroxyethyl-ThPP | cytosol | 2.2.1.6 | NZ_CP072025_1_1037 and NZ_CP072025_1_1830 | -
rxn03194_c0: (S)-2-Aceto-2-hydroxybutanoate pyruvate-lyase (carboxylating) | 2-Hydroxyethyl-ThPP + 2-Oxobutyrate <=> TPP + 2-Aceto-2-hydroxybutanoate | cytosol | 2.2.1.6 | NZ_CP072025_1_1830 | -
rxn15491_c0: (S)-2-Acetolactate pyruvate-lyase (carboxylating) | TPP + (2S)-2-hydroxy-2-methyl-3-oxobutanoate <=> Pyruvate + 2-Hydroxyethyl-ThPP | cytosol | 2.2.1.6 | NZ_CP072025_1_1830 | -
rxn05109_c0: rxn05109 | H2O + Pyruvate + Acetyl-CoA => H+ + CoA + D-Citramalate | cytosol | 2.3.3.21 | NZ_CP072025_1_2101 | -
rxn02749_c0: (R)-2-Methylmalate hydro-lyase | D-Citramalate <=> H2O + Citraconate | cytosol | 4.2.1.35 | NZ_CP072025_1_750 and NZ_CP072025_1_751 | -
rxn02751_c0: rxn02751 | H2O + Citraconate <=> D-erythro-3-Methylmalate | cytosol | - | NZ_CP072025_1_750 | -
rxn00735_c0: (2R,3S)-3-methylmalate:NAD+ oxidoreductase | NAD + D-erythro-3-Methylmalate => CO2 + NADH + 2-Oxobutyrate | cytosol | 1.1.1.85 | NZ_CP072025_1_920 | -
rxn08043_c0: pyruvate:2-oxobutanoate acetaldehydetransferase (decarboxylating) | H+ + Pyruvate + 2-Oxobutyrate => CO2 + 2-Aceto-2-hydroxybutanoate | cytosol | 2.2.1.6 | NZ_CP072025_1_1830 | -
rxn08764_c0: ketol-acid reductoisomerase (2-Acetolactate) | H+ + NADPH + 2-Aceto-2-hydroxybutanoate <=> NADP + 2,3-Dihydroxy-3-methylvalerate | cytosol | 1.1.1.86 | NZ_CP072025_1_1310 | -
rxn03437_c0: (R)-2,3-Dihydroxy-3-methylpentanoate hydro-lyase | 2,3-Dihydroxy-3-methylvalerate => H2O + 3MOP | cytosol | 4.2.1.9 | NZ_CP072025_1_1279 | -
rxn09889_c0: dihydroxy-acid dehydratase (2,3-dihydroxy-3-methylpentanoate) | 2,3-Dihydroxy-3-methylvalerate => H2O + (R)-2-Oxo-3-methylpentanoate | cytosol | 4.2.1.9 | NZ_CP072025_1_1279 | -
rxn15021_c0: pyruvate:pyruvate acetaldehydetransferase (decarboxylating) | H+ + 2 Pyruvate => CO2 + (2S)-2-hydroxy-2-methyl-3-oxobutanoate | cytosol | 2.2.1.6 | NZ_CP072025_1_1830 | -

Genes: NZ_CP072025_1_1830, NZ_CP072025_1_1037, NZ_CP072025_1_920, NZ_CP072025_1_1279, NZ_CP072025_1_750, NZ_CP072025_1_751, NZ_CP072025_1_2101, NZ_CP072025_1_1310